One subsystem of Carnobacterium_maltaromaticum_A39_bc83_testmultiplegenomes (TheMEMOLab/SalmonMicrobialGenomeAtlas_SMGA), a genome-scale metabolic model of Carnobacterium maltaromaticum: 11 reactions and 20 genes.

- N(2)-acetyl-L-ornithine + 2-Oxoglutarate <-> 2-acetamido-5-oxopentanoate + L-glutamate in the cytosol. acetylornithine transaminase (EC 2.6.1.11), encoded by Carnobacterium_maltaromaticum_A39_bc83__testmultiplegenomes.RAST.CDS.1790.
- ATP + L-glutamate -> ADP + L-Glutamate 5-phosphate in the cytosol. glutamate 5-kinase (EC 2.7.2.11), encoded by Carnobacterium_maltaromaticum_A39_bc83__testmultiplegenomes.RAST.CDS.3342 or Carnobacterium_maltaromaticum_A39_bc83__testmultiplegenomes.RAST.CDS.3343.
- L-Glutamate 5-phosphate + H+ + NADPH <-> L-Glutamate 5-semialdehyde + NADP+ + phosphate in the cytosol. Glutamate-5-semialdehyde dehydrogenase, reversible, encoded by Carnobacterium_maltaromaticum_A39_bc83__testmultiplegenomes.RAST.CDS.3345 or Carnobacterium_maltaromaticum_A39_bc83__testmultiplegenomes.RAST.CDS.3344.
- N(2)-acetyl-L-ornithine + L-glutamate <-> N-acetyl-L-glutamate(2-) + Ornithine in the cytosol. ornithine transacetylase (EC 2.3.1.35), encoded by Carnobacterium_maltaromaticum_A39_bc83__testmultiplegenomes.RAST.CDS.1787 or Carnobacterium_maltaromaticum_A39_bc83__testmultiplegenomes.RAST.CDS.1786.
- N-acetyl-L-glutamate(2-) + ATP -> N-acetyl-L-gamma-glutamyl phosphate(3-) + ADP in the cytosol. acetylglutamate kinase (EC 2.7.2.8), encoded by Carnobacterium_maltaromaticum_A39_bc83__testmultiplegenomes.RAST.CDS.1789 or Carnobacterium_maltaromaticum_A39_bc83__testmultiplegenomes.RAST.CDS.1788.
- L-arginine + H2O -> L-citrulline + Ammonium in the cytosol. Arginine deiminase, encoded by Carnobacterium_maltaromaticum_A39_bc83__testmultiplegenomes.RAST.CDS.315.
- ATP + CO2 + Ammonium <-> ADP + Carbamoyl phosphate + 2 H+ in the cytosol. Carbamate kinase (EC 2.7.2.2), encoded by Carnobacterium_maltaromaticum_A39_bc83__testmultiplegenomes.RAST.CDS.320 or Carnobacterium_maltaromaticum_A39_bc83__testmultiplegenomes.RAST.CDS.1964 or Carnobacterium_maltaromaticum_A39_bc83__testmultiplegenomes.RAST.CDS.1965.
- creatinine + H2O + H+ <-> N-Methylhydantoin + Ammonium in the cytosol. Creatinine iminohydrolase, encoded by Carnobacterium_maltaromaticum_A39_bc83__testmultiplegenomes.RAST.CDS.1648 or Carnobacterium_maltaromaticum_A39_bc83__testmultiplegenomes.RAST.CDS.2161 or Carnobacterium_maltaromaticum_A39_bc83__testmultiplegenomes.RAST.CDS.2162 or Carnobacterium_maltaromaticum_A39_bc83__testmultiplegenomes.RAST.CDS.543.
- 5-Methylthioadenosine + H2O -> 5-Methylthio-D-ribose + Adenine in the cytosol. methylthioadenosine nucleosidase (EC 3.2.2.16, 3.2.2.9), encoded by Carnobacterium_maltaromaticum_A39_bc83__testmultiplegenomes.RAST.CDS.1399 and Carnobacterium_maltaromaticum_A39_bc83__testmultiplegenomes.RAST.CDS.1399.
- NADP+ + L-proline <-> 1-Pyrroline-5-carboxylate + 2 H+ + NADPH in the cytosol. L-ProlineNADP+ 5-oxidoreductase, encoded by Carnobacterium_maltaromaticum_A39_bc83__testmultiplegenomes.RAST.CDS.3820 or Carnobacterium_maltaromaticum_A39_bc83__testmultiplegenomes.RAST.CDS.1598.
- NAD+ + L-proline -> 1-Pyrroline-5-carboxylate + 2 H+ + NADH in the cytosol. L-ProlineNAD+ 5-Oxidoreductase (EC 1.5.1.2, 1.5.99.8), encoded by Carnobacterium_maltaromaticum_A39_bc83__testmultiplegenomes.RAST.CDS.1598 or Carnobacterium_maltaromaticum_A39_bc83__testmultiplegenomes.RAST.CDS.3820.

Genes: Carnobacterium_maltaromaticum_A39_bc83__testmultiplegenomes.RAST.CDS.1789, Carnobacterium_maltaromaticum_A39_bc83__testmultiplegenomes.RAST.CDS.1788, Carnobacterium_maltaromaticum_A39_bc83__testmultiplegenomes.RAST.CDS.1790, Carnobacterium_maltaromaticum_A39_bc83__testmultiplegenomes.RAST.CDS.315, Carnobacterium_maltaromaticum_A39_bc83__testmultiplegenomes.RAST.CDS.320, Carnobacterium_maltaromaticum_A39_bc83__testmultiplegenomes.RAST.CDS.1964, Carnobacterium_maltaromaticum_A39_bc83__testmultiplegenomes.RAST.CDS.1965, Carnobacterium_maltaromaticum_A39_bc83__testmultiplegenomes.RAST.CDS.1648, Carnobacterium_maltaromaticum_A39_bc83__testmultiplegenomes.RAST.CDS.2161, Carnobacterium_maltaromaticum_A39_bc83__testmultiplegenomes.RAST.CDS.2162, Carnobacterium_maltaromaticum_A39_bc83__testmultiplegenomes.RAST.CDS.543, Carnobacterium_maltaromaticum_A39_bc83__testmultiplegenomes.RAST.CDS.3345, Carnobacterium_maltaromaticum_A39_bc83__testmultiplegenomes.RAST.CDS.3344, Carnobacterium_maltaromaticum_A39_bc83__testmultiplegenomes.RAST.CDS.3342, Carnobacterium_maltaromaticum_A39_bc83__testmultiplegenomes.RAST.CDS.3343, Carnobacterium_maltaromaticum_A39_bc83__testmultiplegenomes.RAST.CDS.1399, Carnobacterium_maltaromaticum_A39_bc83__testmultiplegenomes.RAST.CDS.1787, Carnobacterium_maltaromaticum_A39_bc83__testmultiplegenomes.RAST.CDS.1786, Carnobacterium_maltaromaticum_A39_bc83__testmultiplegenomes.RAST.CDS.3820, Carnobacterium_maltaromaticum_A39_bc83__testmultiplegenomes.RAST.CDS.1598

Subsystem: Arginine and proline metabolism